methylaspartate cycle in an organism or community that the file does not name
Subsystem of L_lactis_310 (DriesClose/Validation-PaRMMoSaHN), a genome-scale metabolic model of an organism or community that the file does not name. It holds 24 reactions and 7 genes.

reaction | equation | compartment | EC | gene rule | PMID
acetyl-CoA:oxaloacetate C-acetyltransferase (thioester-hydrolysing) | H2O + Acetyl-CoA + Oxaloacetate => H+ + CoA + Citrate | cytosol | 2.3.3.3, 2.3.3.16, 2.3.3.1, 4.1.3.7 | MAHDIM_03770 | -
citrate hydroxymutase | Citrate <=> Isocitrate | cytosol | 4.2.1.3, 4.2.1.4 | MAHDIM_03775 | -
Isocitrate:NADP+ oxidoreductase (decarboxylating) | NADP + Isocitrate => CO2 + 2-Oxoglutarate + NADPH | cytosol | 1.1.1.42 | MAHDIM_03780 | -
Isocitrate:NADP+ oxidoreductase (decarboxylating) | NADP + Isocitrate <=> H+ + NADPH + Oxalosuccinate | cytosol | 1.1.1.42 | MAHDIM_03780 | -
oxalosuccinate carboxy-lyase (2-oxoglutarate-forming) | H+ + Oxalosuccinate => CO2 + 2-Oxoglutarate | cytosol | 1.1.1.42 | MAHDIM_03780 | -
Isocitrate:NADP+ oxidoreductase | NADP + D-threo-Isocitric acid <=> H+ + NADPH + Oxalosuccinate | cytosol | 1.1.1.42 | MAHDIM_03780 | -
Isocitrate:NADP+ oxidoreductase | NADP + D-erythro-Isocitric acid <=> H+ + NADPH + Oxalosuccinate | cytosol | 1.1.1.42 | MAHDIM_03780 | -
isocitrate hydro-lyase (cis-aconitate-forming) | Isocitrate <=> H2O + cis-Aconitate | cytosol | 4.2.1.3, 4.2.1.4 | MAHDIM_03775 | -
citrate hydro-lyase (cis-aconitate-forming) | Citrate <=> H2O + cis-Aconitate | cytosol | 4.2.1.3, 4.2.1.4 | MAHDIM_03775 | -
isocitrate hydro-lyase (cis-aconitate-forming) | D-threo-Isocitric acid <=> H2O + cis-Aconitate | cytosol | 4.2.1.3, 4.2.1.4 | MAHDIM_03775 | -
isocitrate hydro-lyase (cis-aconitate-forming) | D-erythro-Isocitric acid <=> H2O + cis-Aconitate | cytosol | 4.2.1.3, 4.2.1.4 | MAHDIM_03775 | -
citrate hydroxymutase | Citrate <=> D-threo-Isocitric acid | cytosol | 4.2.1.3, 4.2.1.4 | MAHDIM_03775 | -
Isocitrate:NADP+ oxidoreductase (decarboxylating) | NADP + D-threo-Isocitric acid => CO2 + 2-Oxoglutarate + NADPH | cytosol | 1.1.1.42 | MAHDIM_03780 | -
citrate hydroxymutase | Citrate <=> D-erythro-Isocitric acid | cytosol | 4.2.1.3, 4.2.1.4 | MAHDIM_03775 | -
Isocitrate:NADP+ oxidoreductase (decarboxylating) | NADP + D-erythro-Isocitric acid => CO2 + 2-Oxoglutarate + NADPH | cytosol | 1.1.1.42 | MAHDIM_03780 | -
(S)-malate hydro-lyase (fumarate-forming) | L-Malate <=> H2O + Fumarate | cytosol | 4.2.1.2 | - | -
fumarate reductase | Fumarate + Menaquinol 8 => Succinate + Menaquinone 8 | cytosol | 1.3.5.1 | (MAHDIM_02485 or MAHDIM_07070 or MAHDIM_07075) and MAHDIM_06420 | -
Succinate:CoA ligase (ADP-forming) | ATP + CoA + Succinate <=> Phosphate + ADP + Succinyl-CoA | cytosol | 6.2.1.5 | - | -
fumarate reductase complex (i.e. FRD, involved in anaerobic respiration, repressed in aerobic respiration) | Succinate + Ubiquinone-8 => Fumarate + Ubiquinol-8 | cytosol | 1.3.5.1 | - | -
fumarate reductase | Fumarate + 2-Demethylmenaquinol 8 => Succinate + 2-Demethylmenaquinone 8 | cytosol | 1.3.5.1 | (MAHDIM_02485 or MAHDIM_07070 or MAHDIM_07075) and MAHDIM_06420 | -
Succinic dehydrogenase | Succinate + Ubiquinone-6 => Fumarate + Ubiquinol-6 | cytosol | 1.3.5.1 | - | -
succinate dehydrogenase (menaquinol 7:0 proton) | Fumarate [cytosol] + mql7 [extracellular space] <=> Succinate [cytosol] + Menaquinone 7 [extracellular space] | several | 1.3.5.1 | (MAHDIM_02485 or MAHDIM_07070 or MAHDIM_07075) and MAHDIM_06420 | -
succinate dehydrogenase (methylmenaquinol 7: 0proton) | Fumarate [cytosol] + methymenaquinol 7 [extracellular space] => Succinate [cytosol] + methylmenaquinone 7 [extracellular space] | several | 1.3.5.1 | (MAHDIM_02485 or MAHDIM_07070 or MAHDIM_07075) and MAHDIM_06420 | -
Itaconate:CoA ligase (ADP-forming) | H+ + ATP + CoA + Itaconate <=> Phosphate + ADP + Itaconyl-CoA | cytosol | 6.2.1.5 | - | -

Genes: MAHDIM_03780, MAHDIM_03770, MAHDIM_03775, MAHDIM_02485, MAHDIM_07070, MAHDIM_07075, MAHDIM_06420